ARA (lmarmiesse/TIMViz): biotin-carboxyl carrier protein assembly
Organism: Arabidopsis thaliana
4 reactions and 18 genes.

- biotin + ATP + 3-methylcrotonoyl-CoA-carboxylase-lysine → diphosphate + BCCP-biotin-monomers + AMP in the cytosol. BIOTINLIG-RXN (EC 6.3.4.15), encoded by HCS2 or HCS1 or GQT-2566 or GQT-2565 or GQT-2563 or GQT-1035.
- 2 BCCP-biotin-monomers → BCCP-dimers in the cytosol. RXN-7101, no gene assigned.
- bicarbonate + ATP + BCCP-dimers → H+ + ADP + pI + Carboxybiotin-BCCP in the cytosol. BIOTIN-CARBOXYL-RXN (EC 6.3.4.14), encoded by GQT-2739 or GQT-2157 or CAC2.
- acetyl-CoA + Carboxybiotin-BCCP → malonyl-CoA + BCCP-dimers in the cytosol. RXN0-5055 (EC 6.4.1.2), encoded by CAC3 or CAC2 or GQT-2739 or GQT-1836 or accD or CAC1 or ACC1 or ACC2 or GQT-2157 or GQT-2156 or GQT-1632 or GQT-1121.